Purine metabolism in [Ruminococcaceae] bacterium D16 / Clostridiales bacterium Choco116 (metagenomic species pangenome msp_0385)
Subsystem of Gut microbiome atlas model msp_0385, a genome-scale metabolic model of [Ruminococcaceae] bacterium D16 / Clostridiales bacterium Choco116 (metagenomic species pangenome msp_0385). It holds 69 reactions.
The model file names no subsystems; reactions are grouped by the subsystem or pathway that their identifiers have in BiGG, VMH, KEGG or MetaCyc, so a group may be only a fragment of its pathway.

reaction | equation | compartment | EC | gene rule | PMID
rxn00062: ATP phosphohydrolase (protein-secreting) | H2O + ATP => ADP + Phosphate + H+ | cytosol | 3.6.1.3, 3.6.1.5, 3.6.1.8, 3.6.1.15, 3.6.3.1, 3.6.3.2, 3.6.3.3, 3.6.3.4, 3.6.3.5, 3.6.3.6, 3.6.3.7, 3.6.3.8, 3.6.3.9, 3.6.3.10, 3.6.3.11, 3.6.3.12, 3.6.3.14, 3.6.3.15, 3.6.3.16, 3.6.3.17, 3.6.3.18, 3.6.3.19, 3.6.3.20, 3.6.3.21, 3.6.3.22, 3.6.3.23, 3.6.3.24, 3.6.3.25, 3.6.3.26, 3.6.3.27, 3.6.3.28, 3.6.3.29, 3.6.3.30, 3.6.3.31, 3.6.3.32, 3.6.3.33, 3.6.3.34, 3.6.3.35, 3.6.3.36, 3.6.3.37, 3.6.3.38, 3.6.3.39, 3.6.3.40, 3.6.3.41, 3.6.3.42, 3.6.3.43, 3.6.3.44, 3.6.3.46, 3.6.3.47, 3.6.3.48, 3.6.3.49, 3.6.3.50, 3.6.3.51, 3.6.3.52, 3.6.3.53, 3.6.4.1, 3.6.4.2, 3.6.4.3, 3.6.4.4, 3.6.4.5, 3.6.4.6, 3.6.4.7, 3.6.4.8, 3.6.4.9, 3.6.4.10, 3.6.4.11, 3.6.1.- | - | -
rxn00063: ATP pyrophosphohydrolase | H2O + ATP => PPi + AMP | cytosol | 3.6.1.8 | - | -
rxn00065: ATP pyrophosphate-lyase (cyclizing) | ATP => PPi + cAMP | cytosol | 4.6.1.1 | - | -
rxn00140: Adenosine 3',5'-phosphate 5'-nucleotidohydrolase | H2O + cAMP => AMP | cytosol | 3.1.4.17 | - | -
rxn00097: ATP:AMP phosphotransferase | ATP + AMP <=> 2 ADP | cytosol | 2.7.4.3 | - | -
rxn00114: ATP:carbamate phosphotransferase | ATP + CO2 + NH3 <=> ADP + H+ + Carbamoylphosphate | cytosol | 2.7.2.2 | - | -
rxn00132: Adenosine 5'-monophosphate phosphohydrolase | H2O + AMP => Phosphate + H+ + Adenosine | cytosol | 3.1.3.5, 3.1.3.5 | - | -
rxn00927: Adenosine ribohydrolase | H2O + Adenosine <=> D-Ribose + Adenine | cytosol | 3.2.2.1, 3.2.2.7, 3.2.2.8 | - | -
rxn01226: Guanosine ribohydrolase | H2O + Guanosine <=> D-Ribose + Guanine | cytosol | 3.2.2.1, 3.2.2.8 | - | -
rxn01299: Inosine ribohydrolase | H2O + Inosine <=> D-Ribose + HYXN | cytosol | 3.2.2.1, 3.2.2.2, 3.2.2.8 | - | -
rxn01545: Xanthosine ribohydrolase | H2O + Xanthosine <=> D-Ribose + XAN | cytosol | 3.2.2.1, 3.2.2.8 | - | -
rxn01297: Xanthine:NAD+ oxidoreductase | H2O + NAD + HYXN <=> NADH + H+ + XAN | cytosol | 1.17.1.4, 1.1.1.204 | - | -
rxn01522: xanthine:NAD+ oxidoreductase | H2O + NAD + XAN => NADH + H+ + Urate | cytosol | 1.17.1.4, 1.1.1.204 | - | -
rxn01544: XMP:pyrophosphate phosphoribosyltransferase | PRPP + XAN => PPi + XMP | cytosol | 2.4.2.22, 2.4.2.8 | - | -
rxn00834: IMP:NAD+ oxidoreductase | H2O + NAD + IMP <=> NADH + H+ + XMP | cytosol | 1.1.1.205 | - | -
rxn00916: Xanthosine-5'-phosphate:ammonia ligase (AMP-forming) | ATP + NH3 + XMP <=> PPi + AMP + H+ + GMP | cytosol | 6.3.4.1, 6.3.5.2 | - | -
rxn00239: ATP:(d)GMP phosphotransferase | ATP + GMP <=> ADP + GDP | cytosol | 2.7.4.8 | - | -
rxn00913: Guanosine 5'-monophosphate phosphohydrolase | H2O + GMP => Phosphate + H+ + Guanosine | cytosol | 3.1.3.5, 3.1.3.5 | - | -
rxn01548: guanosine:orthophosphate ribosyltransferase | Phosphate + H+ + Guanosine <=> Guanine + Ribose 1-phosphate | cytosol | 2.4.2.1, 2.4.2.15 | - | -
rxn00915: GMP:pyrophosphate phosphoribosyltransferase | PRPP + Guanine => PPi + GMP | cytosol | 2.4.2.7, 2.4.2.8, 2.4.2.22 | - | -
rxn01446: Deoxyguanosine:orthophosphate ribosyltransferase | Phosphate + H+ + Deoxyguanosine <=> Guanine + deoxyribose-1-phosphate | cytosol | 2.4.2.1, 2.4.2.4 | - | -
rxn01859: Deoxyadenosine:orthophosphate ribosyltransferase | Phosphate + H+ + Deoxyadenosine <=> Adenine + deoxyribose-1-phosphate | cytosol | 2.4.2.1, 2.4.2.4 | - | -
rxn00139: AMP:pyrophosphate phosphoribosyltransferase | PRPP + Adenine => PPi + AMP | cytosol | 2.4.2.7, 2.4.2.8 | - | -
rxn00926: Adenine aminohydrolase | H2O + H+ + Adenine => NH3 + HYXN | cytosol | 3.5.4.2 | - | -
rxn00836: IMP:pyrophosphate phosphoribosyltransferase | PRPP + HYXN => PPi + IMP | cytosol | 2.4.2.8 | - | -
rxn00831: Inosine 5'-monophosphate phosphohydrolase | H2O + IMP => Phosphate + H+ + Inosine | cytosol | 3.1.3.5, 3.1.3.5 | - | -
rxn01358: inosine:orthophosphate ribosyltransferase | Phosphate + H+ + Inosine <=> HYXN + Ribose 1-phosphate | cytosol | 2.4.2.1, 2.4.2.15 | - | -
rxn01985: Deoxyinosine:orthophosphate ribosyltransferase | Phosphate + H+ + Deoxyinosine <=> HYXN + deoxyribose-1-phosphate | cytosol | 2.4.2.1, 2.4.2.4 | - | -
rxn01138: Adenosine:orthophosphate ribosyltransferase | Phosphate + H+ + Adenosine <=> Adenine + Ribose 1-phosphate | cytosol | 2.4.2.1 | - | -
rxn01649: Xanthosine:orthophosphate ribosyltransferase | Phosphate + H+ + Xanthosine <=> XAN + Ribose 1-phosphate | cytosol | 2.4.2.1 | - | -
rxn00832: IMP 1,2-hydrolase (decyclizing) | H2O + IMP <=> FAICAR | cytosol | 3.5.4.10 | - | -
rxn00838: IMP:L-aspartate ligase (GDP-forming) | GTP + L-Aspartate + IMP <=> Phosphate + GDP + 2 H+ + Adenylosuccinate | cytosol | 6.3.4.4 | - | -
rxn00800: N6-(1,2-Dicarboxyethyl)AMP AMP-lyase | Adenylosuccinate <=> AMP + Fumarate | cytosol | 4.3.2.2 | - | -
rxn03136: 1-(5'-Phosphoribosyl)-5-amino-4-(N-succinocarboxamide)-imidazole | SAICAR <=> Fumarate + AICAR | cytosol | 4.3.2.2 | - | -
rxn03137: 10-Formyltetrahydrofolate:5'-phosphoribosyl-5-amino-4- | 10-Formyltetrahydrofolate + AICAR => Tetrahydrofolate + FAICAR | cytosol | 2.1.2.3 | - | -
rxn00917: Xanthosine-5'-phosphate:L-glutamine amido-ligase (AMP-forming) | H2O + ATP + L-Glutamine + XMP => PPi + AMP + L-Glutamate + H+ + GMP | cytosol | 6.3.5.2 | - | -
rxn01961: Xanthosine 5'-phosphate phosphohydrolase | H2O + XMP => Phosphate + H+ + Xanthosine | cytosol | 3.1.3.5, 3.1.3.5 | - | -
rxn00301: Guanosine 5'-triphosphate pyrophosphohydrolase | H2O + GTP => PPi + GMP | cytosol | 3.6.1.8, 3.6.1.19 | - | -
rxn00303: ATP:GTP 3'-pyrophosphotransferase | ATP + GTP => AMP + Guanosine 5'-triphosphate,3'-diphosphate | cytosol | 2.7.6.5 | - | -
rxn02449: Guanosine 3'-diphosphate 5'-triphosphate 5'-phosphohydrolase | H2O + Guanosine 5'-triphosphate,3'-diphosphate => Phosphate + H+ + Guanosine 3',5'-bis(diphosphate) | cytosol | 3.6.1.11, 3.6.1.40 | - | -
rxn00304: GTP:pyruvate O2-phosphotransferase | GDP + Phosphoenolpyruvate => Pyruvate + GTP | cytosol | 2.7.1.40 | - | -
rxn00307: GTP pyrophosphate-lyase (cyclizing) | GTP => PPi + cGMP | cytosol | 4.6.1.1, 4.6.1.2 | - | -
rxn00359: 3'-Phosphoadenylylsulfate nucleotidohydrolase | H2O + 3-phosphoadenylylsulfate => Adenosine 3-5-bisphosphate + Sulfate + H+ | cytosol | 3.6.1.9, 3.6.2.2 | - | -
rxn00379: ATP:sulfate adenylyltransferase | ATP + Sulfate + H+ => PPi + APS | cytosol | 2.7.7.4 | - | -
rxn00514: Inosine 5'-triphosphate pyrophosphohydrolase | H2O + ITP => PPi + IMP | cytosol | 3.6.1.8, 3.6.1.19 | - | -
rxn00775: ADPribose ribophosphohydrolase | H2O + ADPribose => AMP + ribose-5-phosphate | cytosol | 3.6.1.13 | - | -
rxn00790: 5-Phosphoribosylamine:pyrophosphate phosphoribosyltransferase | H2O + L-Glutamine + PRPP => PPi + L-Glutamate + 5-Phosphoribosylamine | cytosol | 2.4.2.14 | - | -
rxn02895: 5-Phospho-D-ribosylamine:glycine ligase (ADP-forming) | ATP + Glycine + 5-Phosphoribosylamine => ADP + Phosphate + H+ + GAR | cytosol | 6.3.4.13 | - | -
rxn03004: 10-Formyltetrahydrofolate:5'-phosphoribosylglycinamide | 10-Formyltetrahydrofolate + GAR => H+ + Tetrahydrofolate + N-Formyl-GAR | cytosol | 2.1.2.2 | - | -
rxn03084: 5'-Phosphoribosylformylglycinamide:L-glutamine amido-ligase | H2O + ATP + L-Glutamine + N-Formyl-GAR => ADP + Phosphate + L-Glutamate + H+ + 5'-Phosphoribosylformylglycinamidine | cytosol | 6.3.5.3 | - | -
rxn02937: 2-(Formamido)-N1-(5-phosphoribosyl)acetamidine cyclo-ligase | ATP + 5'-Phosphoribosylformylglycinamidine <=> ADP + Phosphate + H+ + AIR | cytosol | 6.3.3.1 | - | -
rxn01962: XTP pyrophosphohydrolase | H2O + XTP => PPi + XMP | cytosol | 3.6.1.19 | - | -
rxn02518: 2'-Deoxyinosine-5'-triphosphate pyrophosphohydrolase | H2O + dITP => PPi + dIMP | cytosol | 3.6.1.19 | - | -
rxn02521: 2',3'-Cyclic AMP 3'-nucleotidohydrolase | H2O + 2',3'-Cyclic AMP => 3'-AMP | cytosol | 3.1.4.16 | - | -
rxn01139: 3'-Adenosine monophosphate phosphohydrolase | H2O + 3'-AMP => Phosphate + H+ + Adenosine | cytosol | 3.1.3.6 | - | -
rxn02761: (S)(+)-Allantoin racemase | Allantoin <=> (R)-Allantoin | cytosol | 5.1.99.3 | - | -
rxn03147: 1-(5-Phosphoribosyl)-5-amino-4-carboxyimidazole:L-aspartate ligase | ATP + L-Aspartate + 5'-Phosphoribosyl-4-carboxy-5-aminoimidazole => ADP + Phosphate + 2 H+ + SAICAR | cytosol | 6.3.2.6 | - | -
rxn03483: 2',3'-Cyclic GMP 3'-nucleotidohydrolase | H2O + 2',3'-Cyclic GMP => Gp | cytosol | 3.1.4.16 | - | -
rxn01549: Guanosine 3'-phosphate phosphohydrolase | H2O + Gp => Phosphate + H+ + Guanosine | cytosol | 3.1.3.6 | - | -
rxn03842: Ureidoglycine aminohydrolase | H2O + Ureidoglycine <=> NH3 + Ureidoglycolate | cytosol | 3.5.3.9 | - | -
rxn00562: (-)-Ureidoglycolate urea-lyase | Ureidoglycolate => Glyoxalate + Urea | cytosol | 4.3.2.3 | - | -
rxn05115: 5-carboxyamino-1-(5-phospho-D-ribosyl)imidazole carboxymutase | 5'-Phosphoribosyl-4-carboxy-5-aminoimidazole => H+ + 5-phosphoribosyl-5-carboxyaminoimidazole | cytosol | 5.4.99.18 | - | -
rxn05233: Ribonucleotide reductase: GDP | GDP + trdrd => H2O + dGDP + trdox | cytosol | 1.17.4.1 | - | -
rxn01354: dATP:pyruvate O2-phosphotransferase | Phosphoenolpyruvate + dGDP => Pyruvate + dGTP | cytosol | 2.7.1.40 | - | -
rxn01351: 2'-Deoxyguanosine 5'-triphosphate pyrophosphohydrolase | H2O + dGTP => PPi + dGMP | cytosol | 3.6.1.19 | - | -
rxn01445: 2'-Deoxyguanosine 5'-monophosphate phosphohydrolase | H2O + dGMP => Phosphate + H+ + Deoxyguanosine | cytosol | 3.1.3.5, 3.1.3.5 | - | -
rxn01352: dGTP triphosphohydrolase | H+ + Deoxyguanosine + Triphosphate => H2O + dGTP | cytosol | 3.1.5.1 | - | -
rxn01509: ATP:(d)GMP phosphotransferase | ATP + dGMP <=> ADP + dGDP | cytosol | 2.7.4.12, 2.7.4.8 | - | -
rxn05234: Ribonucleotide reductase: GTP | GTP + trdrd => H2O + dGTP + trdox | cytosol | 1.17.4.2 | - | -